Styrene degradation in Frankia sp. (strain CcI3)
Subsystem of Path2Models BMID000000141196, a genome-scale metabolic model of Frankia sp. (strain CcI3). It holds 4 reactions and 3 genes.
The model assigns no subsystems; reactions are grouped by the KEGG pathway of their KEGG reaction, so a group may be only a fragment of its pathway. Arrows are two-way because the pipeline did not curate directions.

1. 2-phenylacetamide amidohydrolase, EC 3.5.1.4
   H(+) + H2O + 2-phenylacetamide <=> H(+) + NH4(+) + phenylacetate  (intracellular)
   Genes: Francci3_0175

2. R05551, EC 3.5.1.4, 3.5.1.49
   H2O + acrylamide <=> acrylate + NH4(+)  (intracellular)
   Genes: Francci3_0175 or MetaCyc_GI1F_2436_MONOMER or MetaCyc_GI1F_180_MONOMER

3. Acrylonitrile aminohydrolase, EC 3.5.5.1, 3.5.5.5, 3.5.5.7
   H(+) + 2 H2O + acrylonitrile <=> H(+) + acrylate + NH4(+)  (intracellular)

4. acrylamide hydro-lyase, EC 4.2.1.66, 4.2.1.84
   H2O + acrylonitrile <=> acrylamide  (intracellular)